# Base excision repair - Limosilactobacillus fermentum IFO 3956
KEGG pathway lfe03410
Organism: Limosilactobacillus fermentum IFO 3956 (Prokaryotes > Bacteria > Bacilli > Limosilactobacillus)
The steps and any description are KEGG's general ones. This genome's genes are matched to them by orthology.
Class: Genetic Information Processing > Replication and repair

Base excision repair (BER) is the predominant DNA damage repair pathway for the processing of small base lesions, derived from oxidation and alkylation damages. BER is normally defined as DNA repair initiated by lesion-specific DNA glycosylases and completed by either of the two sub-pathways: short-patch BER where only one nucleotide is replaced and long-patch BER where 2-13 nucleotides are replaced. Each sub-pathway of BER relies on the formation of protein complexes that assemble at the site of the DNA lesion and facilitate repair in a coordinated fashion. This process of complex formation appears to provide an increase in specificity and efficiency to the BER pathway, thereby facilitating the maintenance of genome integrity by preventing the accumulation of highly toxic repair intermediates.

## Genes
LAF_0373: uracil-DNA glycosylase [K03648; EC 3.2.2.27]
LAF_1810: 3-methyladenine DNA glycosylase [K03652; EC 3.2.2.21]
LAF_1316: formamidopyrimidine-DNA glycosylase [K10563; EC 3.2.2.23, 4.2.99.18]
LAF_1360: DNA-3-methyladenine glycosylase I [K01246; EC 3.2.2.20]
LAF_1563: hypothetical phage protein [K21929; EC 3.2.2.27]
LAF_0158: exodeoxyribonuclease [K01142; EC 3.1.11.2]
LAF_1317: DNA-directed DNA polymerase I [K02335; EC 2.7.7.7]
LAF_0629: single-strand DNA-specific exonuclease [K07462; EC 3.1.-.-]
LAF_1475: NAD-dependent DNA ligase [K01972; EC 6.5.1.2]
